A KEGG organism pathway
Organism: Haemophilus influenzae Hi375 (Prokaryotes > Bacteria > other Gammaproteobacteria > Haemophilus)
Projected from a reference pathway through KEGG orthologs, so not all of it need apply to this organism.

## Reaction sequence 1 (genes listed for only part of it)
(1) L-Aspartate => 4-Phospho-L-aspartate. ATP + L-Aspartate <=> ADP + 4-Phospho-L-aspartate (R00480, EC 2.7.2.4). Catalysed by bifunctional aspartokinase / homoserine dehydrogenase 1: thrA (NF38_05025).
(2) 4-Phospho-L-aspartate => L-Aspartate 4-semialdehyde. L-Aspartate 4-semialdehyde + Orthophosphate + NADP+ <=> 4-Phospho-L-aspartate + NADPH + H+ (R02291, EC 1.2.1.11). Catalysed by aspartate-semialdehyde dehydrogenase: NF38_01900.
(3) L-Aspartate 4-semialdehyde => (2S,4S)-4-Hydroxy-2,3,4,5-tetrahydrodipicolinate. L-Aspartate 4-semialdehyde + Pyruvate <=> (2S,4S)-4-Hydroxy-2,3,4,5-tetrahydrodipicolinate + H2O (R10147, EC 4.3.3.7). Catalysed by 4-hydroxy-tetrahydrodipicolinate synthase: NF38_04130.
(4) (2S,4S)-4-Hydroxy-2,3,4,5-tetrahydrodipicolinate => 2,3,4,5-Tetrahydrodipicolinate. 2,3,4,5-Tetrahydrodipicolinate + NAD+ + H2O <=> (2S,4S)-4-Hydroxy-2,3,4,5-tetrahydrodipicolinate + NADH + H+ (R04198, EC 1.17.1.8). Catalysed by 4-hydroxy-tetrahydrodipicolinate reductase: NF38_07385. Alternatively: 2,3,4,5-Tetrahydrodipicolinate + NADP+ + H2O <=> (2S,4S)-4-Hydroxy-2,3,4,5-tetrahydrodipicolinate + NADPH + H+ (R04199, EC 1.17.1.8). Catalysed by 4-hydroxy-tetrahydrodipicolinate reductase: NF38_07385.
(5) 2,3,4,5-Tetrahydrodipicolinate => N-Succinyl-2-L-amino-6-oxoheptanedioate. Succinyl-CoA + 2,3,4,5-Tetrahydrodipicolinate + H2O <=> CoA + N-Succinyl-2-L-amino-6-oxoheptanedioate (R04365, EC 2.3.1.117). Catalysed by 2,3,4,5-tetrahydropyridine-2,6-dicarboxylate N-succinyltransferase: dapD (NF38_07990).
(6) N-Succinyl-2-L-amino-6-oxoheptanedioate <=> N-Succinyl-LL-2,6-diaminoheptanedioate. Reaction R04475. No gene is listed for this step.
(7) N-Succinyl-LL-2,6-diaminoheptanedioate => LL-2,6-Diaminoheptanedioate. N-Succinyl-LL-2,6-diaminoheptanedioate + H2O <=> Succinate + LL-2,6-Diaminoheptanedioate (R02734, EC 3.5.1.18). Catalysed by succinyl-diaminopimelate desuccinylase: NF38_04965.
(8) LL-2,6-Diaminoheptanedioate <=> meso-2,6-Diaminoheptanedioate (R02735, EC 5.1.1.7). Catalysed by diaminopimelate epimerase: dapF (NF38_01200).
(9) meso-2,6-Diaminoheptanedioate => L-Lysine. meso-2,6-Diaminoheptanedioate <=> L-Lysine + CO2 (R00451, EC 4.1.1.20). Catalysed by diaminopimelate decarboxylase: NF38_01305.

## Further reactions
meso-2,6-Diaminoheptanedioate => UDP-N-acetylmuramoyl-L-alanyl-gamma-D-glutamyl-meso-2,6-diaminopimelate. ATP + UDP-N-acetylmuramoyl-L-alanyl-D-glutamate + meso-2,6-Diaminoheptanedioate <=> ADP + Orthophosphate + UDP-N-acetylmuramoyl-L-alanyl-gamma-D-glutamyl-meso-2,6-diaminopimelate (R02788, EC 6.3.2.13). Catalysed by UDP-N-acetylmuramoyl-L-alanyl-D-glutamate--2,6-diaminopimelate ligase: NF38_08470.
UDP-N-acetylmuramoyl-L-alanyl-gamma-D-glutamyl-meso-2,6-diaminopimelate => UDP-N-acetylmuramoyl-L-alanyl-D-glutamyl-6-carboxy-L-lysyl-D-alanyl-D-alanine. ATP + UDP-N-acetylmuramoyl-L-alanyl-gamma-D-glutamyl-meso-2,6-diaminopimelate + D-Alanyl-D-alanine <=> ADP + Orthophosphate + UDP-N-acetylmuramoyl-L-alanyl-D-glutamyl-6-carboxy-L-lysyl-D-alanyl-D-alanine (R04617, EC 6.3.2.10). Catalysed by UDP-N-acetylmuramoyl-tripeptide--D-alanyl-D-alanine ligase: murF (NF38_08465).
L-Homoserine <=> L-Aspartate 4-semialdehyde. L-Homoserine + NAD+ <=> L-Aspartate 4-semialdehyde + NADH + H+ (R01773, EC 1.1.1.3). Catalysed by bifunctional aspartokinase / homoserine dehydrogenase 1: thrA.
L-Homoserine <=> L-Aspartate 4-semialdehyde. L-Homoserine + NADP+ <=> L-Aspartate 4-semialdehyde + NADPH + H+ (R01775, EC 1.1.1.3). Catalysed by bifunctional aspartokinase / homoserine dehydrogenase 1: thrA.

Name of this pathway: Lysine biosynthesis - Haemophilus influenzae Hi375
KEGG pathway hih00300
Class: Metabolism > Amino acid metabolism
